One subsystem of SRR9275425.asm1 (Gibbons-Lab/2021_microbiome_course_data), a genome-scale metabolic model of an organism or community that the file does not name: 5 reactions and 2 genes.
The model file names no subsystems; reactions are grouped by the subsystem or pathway that their identifiers have in BiGG, VMH, KEGG or MetaCyc, so a group may be only a fragment of its pathway.

- D-Glucose <=> Beta-D-Glucose in the cytosol. Alpha-D-Glucose 1-epimerase, no gene assigned.
- ATP + Beta-D-Glucose => ADP + Beta D glucose 6 phosphate + H+ in the cytosol. ATP D-glucose 6-phosphotransferase, encoded by k141_24_8.
- ATP + D-Glucose => ADP + D-Glucose 6-phosphate + H+ in the cytosol. Hexokinase (D-glucose:ATP), encoded by k141_24_8.
- ATP + D-Fructose => ADP + D-Fructose 6-phosphate + H+ in the cytosol. Hexokinase (D-fructose:ATP), encoded by k141_53_7.
- ATP + D-Ribose => ADP + Alpha-D-Ribose 5-phosphate + H+ in the cytosol. Ribokinase reversible, encoded by k141_53_7.

Genes: k141_24_8, k141_53_7

Subsystem: Carbohydrate Metabolism